A KEGG organism pathway
Organism: Vespa velutina (Asian hornet) (Eukaryotes > Animals > Insects > Hymenoptera) (part 1 of 9)
Genes are placed on KEGG's reference pathway by orthology. The organism may not use every step.

Reaction sequence 1:
Step 1: Acetyl-[acyl-carrier protein] + Malonyl-[acyl-carrier protein] <=> Acetoacetyl-[acp]. Acetyl-[acyl-carrier protein] + Malonyl-[acyl-carrier protein] <=> Acetoacetyl-[acp] + CO2 + Acyl-carrier protein (R04355, EC 2.3.1.179, 2.3.1.85). Catalysed by fatty acid synthase, animal type: 124948000, 124948496, 124948605, 124948635, 124949814, FASN1 (124953279), 124954047, 124954203, 124954210; 3-oxoacyl-[acyl-carrier-protein] synthase II: 124948887.
Step 2: Acetoacetyl-[acp] <=> (3R)-3-Hydroxybutanoyl-[acyl-carrier protein]. (3R)-3-Hydroxybutanoyl-[acyl-carrier protein] + NADP+ <=> Acetoacetyl-[acp] + NADPH + H+ (R04533, EC 2.3.1.85). Catalysed by fatty acid synthase, animal type: 124948000, 124948496, 124948605, 124948635, 124949814, FASN1, 124954047, 124954203, 124954210.
Step 3: (3R)-3-Hydroxybutanoyl-[acyl-carrier protein] <=> But-2-enoyl-[acyl-carrier protein]. (3R)-3-Hydroxybutanoyl-[acyl-carrier protein] <=> But-2-enoyl-[acyl-carrier protein] + H2O (R04428, EC 2.3.1.85). Catalysed by fatty acid synthase, animal type: 124948000, 124948496, 124948605, 124948635, 124949814, FASN1, 124954047, 124954203, 124954210.
Step 4: But-2-enoyl-[acyl-carrier protein] <=> Butyryl-[acp]. Butyryl-[acp] + NADP+ <=> But-2-enoyl-[acyl-carrier protein] + NADPH + H+ (R04430, EC 2.3.1.85, 1.3.1.-). Catalysed by fatty acid synthase, animal type: 124948000, 124948496, 124948605, 124948635, 124949814, FASN1, 124954047, 124954203, 124954210; mitochondrial enoyl-[acyl-carrier protein] reductase / trans-2-enoyl-CoA reductase: 124957266.
Step 5: Butyryl-[acp] + Malonyl-[acyl-carrier protein] <=> 3-Oxohexanoyl-[acp]. Butyryl-[acp] + Malonyl-[acyl-carrier protein] <=> 3-Oxohexanoyl-[acp] + CO2 + Acyl-carrier protein (R04952, EC 2.3.1.179, 2.3.1.85). Catalysed by fatty acid synthase, animal type: 124948000, 124948496, 124948605, 124948635, 124949814, FASN1, 124954047, 124954203, 124954210; 3-oxoacyl-[acyl-carrier-protein] synthase II: 124948887.
Step 6: 3-Oxohexanoyl-[acp] <=> (3R)-3-Hydroxyhexanoyl-[acyl-carrier protein]. (3R)-3-Hydroxyhexanoyl-[acyl-carrier protein] + NADP+ <=> 3-Oxohexanoyl-[acp] + NADPH + H+ (R04953, EC 2.3.1.85). Catalysed by fatty acid synthase, animal type: 124948000, 124948496, 124948605, 124948635, 124949814, FASN1, 124954047, 124954203, 124954210.
Step 7: (3R)-3-Hydroxyhexanoyl-[acyl-carrier protein] <=> trans-Hex-2-enoyl-[acp]. (3R)-3-Hydroxyhexanoyl-[acyl-carrier protein] <=> trans-Hex-2-enoyl-[acp] + H2O (R04954, EC 2.3.1.85). Catalysed by fatty acid synthase, animal type: 124948000, 124948496, 124948605, 124948635, 124949814, FASN1, 124954047, 124954203, 124954210.
Step 8: trans-Hex-2-enoyl-[acp] <=> Hexanoyl-[acp]. Hexanoyl-[acp] + NADP+ <=> trans-Hex-2-enoyl-[acp] + NADPH + H+ (R04956, EC 2.3.1.85, 1.3.1.-). Catalysed by fatty acid synthase, animal type: 124948000, 124948496, 124948605, 124948635, 124949814, FASN1, 124954047, 124954203, 124954210; mitochondrial enoyl-[acyl-carrier protein] reductase / trans-2-enoyl-CoA reductase: 124957266.
Step 9: Hexanoyl-[acp] + Malonyl-[acyl-carrier protein] <=> 3-Oxooctanoyl-[acp]. Hexanoyl-[acp] + Malonyl-[acyl-carrier protein] <=> 3-Oxooctanoyl-[acp] + CO2 + Acyl-carrier protein (R04957, EC 2.3.1.179, 2.3.1.85). Catalysed by fatty acid synthase, animal type: 124948000, 124948496, 124948605, 124948635, 124949814, FASN1, 124954047, 124954203, 124954210; 3-oxoacyl-[acyl-carrier-protein] synthase II: 124948887.
Step 10: 3-Oxooctanoyl-[acp] <=> (3R)-3-Hydroxyoctanoyl-[acyl-carrier protein]. (3R)-3-Hydroxyoctanoyl-[acyl-carrier protein] + NADP+ <=> 3-Oxooctanoyl-[acp] + NADPH + H+ (R04536, EC 2.3.1.85). Catalysed by fatty acid synthase, animal type: 124948000, 124948496, 124948605, 124948635, 124949814, FASN1, 124954047, 124954203, 124954210.
Step 11: (3R)-3-Hydroxyoctanoyl-[acyl-carrier protein] <=> trans-Oct-2-enoyl-[acp]. (3R)-3-Hydroxyoctanoyl-[acyl-carrier protein] <=> trans-Oct-2-enoyl-[acp] + H2O (R04537, EC 2.3.1.85). Catalysed by fatty acid synthase, animal type: 124948000, 124948496, 124948605, 124948635, 124949814, FASN1, 124954047, 124954203, 124954210.
Step 12: trans-Oct-2-enoyl-[acp] <=> Octanoyl-[acp]. Octanoyl-[acp] + NADP+ <=> trans-Oct-2-enoyl-[acp] + NADPH + H+ (R04959, EC 2.3.1.85, 1.3.1.-). Catalysed by fatty acid synthase, animal type: 124948000, 124948496, 124948605, 124948635, 124949814, FASN1, 124954047, 124954203, 124954210; mitochondrial enoyl-[acyl-carrier protein] reductase / trans-2-enoyl-CoA reductase: 124957266.
Step 13: Octanoyl-[acp] + Malonyl-[acyl-carrier protein] <=> 3-Oxodecanoyl-[acp]. Octanoyl-[acp] + Malonyl-[acyl-carrier protein] <=> 3-Oxodecanoyl-[acp] + CO2 + Acyl-carrier protein (R04960, EC 2.3.1.179, 2.3.1.85). Catalysed by fatty acid synthase, animal type: 124948000, 124948496, 124948605, 124948635, 124949814, FASN1, 124954047, 124954203, 124954210; 3-oxoacyl-[acyl-carrier-protein] synthase II: 124948887.
Step 14: 3-Oxodecanoyl-[acp] <=> (3R)-3-Hydroxydecanoyl-[acyl-carrier protein]. (3R)-3-Hydroxydecanoyl-[acyl-carrier protein] + NADP+ <=> 3-Oxodecanoyl-[acp] + NADPH (R04534, EC 2.3.1.85). Catalysed by fatty acid synthase, animal type: 124948000, 124948496, 124948605, 124948635, 124949814, FASN1, 124954047, 124954203, 124954210.
Step 15: (3R)-3-Hydroxydecanoyl-[acyl-carrier protein] <=> trans-Dec-2-enoyl-[acp]. (3R)-3-Hydroxydecanoyl-[acyl-carrier protein] <=> trans-Dec-2-enoyl-[acp] + H2O (R04535, EC 2.3.1.85). Catalysed by fatty acid synthase, animal type: 124948000, 124948496, 124948605, 124948635, 124949814, FASN1, 124954047, 124954203, 124954210.
Step 16: trans-Dec-2-enoyl-[acp] <=> Decanoyl-[acp]. Decanoyl-[acp] + NADP+ <=> trans-Dec-2-enoyl-[acp] + NADPH + H+ (R04962, EC 2.3.1.85, 1.3.1.-). Catalysed by fatty acid synthase, animal type: 124948000, 124948496, 124948605, 124948635, 124949814, FASN1, 124954047, 124954203, 124954210; mitochondrial enoyl-[acyl-carrier protein] reductase / trans-2-enoyl-CoA reductase: 124957266.
Step 17: Decanoyl-[acp] + Malonyl-[acyl-carrier protein] <=> 3-Oxododecanoyl-[acp]. Decanoyl-[acp] + Malonyl-[acyl-carrier protein] <=> 3-Oxododecanoyl-[acp] + CO2 + Acyl-carrier protein (R04963, EC 2.3.1.179, 2.3.1.85). Catalysed by fatty acid synthase, animal type: 124948000, 124948496, 124948605, 124948635, 124949814, FASN1, 124954047, 124954203, 124954210; 3-oxoacyl-[acyl-carrier-protein] synthase II: 124948887.
Step 18: 3-Oxododecanoyl-[acp] <=> (3R)-3-Hydroxydodecanoyl-[acyl-carrier protein]. (3R)-3-Hydroxydodecanoyl-[acyl-carrier protein] + NADP+ <=> 3-Oxododecanoyl-[acp] + NADPH + H+ (R04964, EC 2.3.1.85). Catalysed by fatty acid synthase, animal type: 124948000, 124948496, 124948605, 124948635, 124949814, FASN1, 124954047, 124954203, 124954210.
Step 19: (3R)-3-Hydroxydodecanoyl-[acyl-carrier protein] <=> trans-Dodec-2-enoyl-[acp]. (3R)-3-Hydroxydodecanoyl-[acyl-carrier protein] <=> trans-Dodec-2-enoyl-[acp] + H2O (R04965, EC 2.3.1.85). Catalysed by fatty acid synthase, animal type: 124948000, 124948496, 124948605, 124948635, 124949814, FASN1, 124954047, 124954203, 124954210.
Step 20: trans-Dodec-2-enoyl-[acp] <=> Dodecanoyl-[acyl-carrier protein]. Dodecanoyl-[acyl-carrier protein] + NADP+ <=> trans-Dodec-2-enoyl-[acp] + NADPH + H+ (R04725, EC 2.3.1.85, 1.3.1.-). Catalysed by fatty acid synthase, animal type: 124948000, 124948496, 124948605, 124948635, 124949814, FASN1, 124954047, 124954203, 124954210; mitochondrial enoyl-[acyl-carrier protein] reductase / trans-2-enoyl-CoA reductase: 124957266.
Step 21: Dodecanoyl-[acyl-carrier protein] + Malonyl-[acyl-carrier protein] <=> 3-Oxotetradecanoyl-[acp]. Dodecanoyl-[acyl-carrier protein] + Malonyl-[acyl-carrier protein] <=> 3-Oxotetradecanoyl-[acp] + CO2 + Acyl-carrier protein (R04726, EC 2.3.1.179, 2.3.1.85). Catalysed by fatty acid synthase, animal type: 124948000, 124948496, 124948605, 124948635, 124949814, FASN1, 124954047, 124954203, 124954210; 3-oxoacyl-[acyl-carrier-protein] synthase II: 124948887.
Step 22: 3-Oxotetradecanoyl-[acp] <=> (3R)-3-Hydroxytetradecanoyl-[acyl-carrier protein]. (3R)-3-Hydroxytetradecanoyl-[acyl-carrier protein] + NADP+ <=> 3-Oxotetradecanoyl-[acp] + NADPH + H+ (R04566, EC 2.3.1.85). Catalysed by fatty acid synthase, animal type: 124948000, 124948496, 124948605, 124948635, 124949814, FASN1, 124954047, 124954203, 124954210.
Step 23: (3R)-3-Hydroxytetradecanoyl-[acyl-carrier protein] <=> trans-Tetradec-2-enoyl-[acp]. (3R)-3-Hydroxytetradecanoyl-[acyl-carrier protein] <=> trans-Tetradec-2-enoyl-[acp] + H2O (R04568, EC 2.3.1.85). Catalysed by fatty acid synthase, animal type: 124948000, 124948496, 124948605, 124948635, 124949814, FASN1, 124954047, 124954203, 124954210.
Step 24: trans-Tetradec-2-enoyl-[acp] <=> Tetradecanoyl-[acp]. Tetradecanoyl-[acp] + NADP+ <=> trans-Tetradec-2-enoyl-[acp] + NADPH + H+ (R04967, EC 2.3.1.85, 1.3.1.-). Catalysed by fatty acid synthase, animal type: 124948000, 124948496, 124948605, 124948635, 124949814, FASN1, 124954047, 124954203, 124954210; mitochondrial enoyl-[acyl-carrier protein] reductase / trans-2-enoyl-CoA reductase: 124957266.
Step 25: Tetradecanoyl-[acp] + Malonyl-[acyl-carrier protein] <=> 3-Oxohexadecanoyl-[acp]. Tetradecanoyl-[acp] + Malonyl-[acyl-carrier protein] <=> 3-Oxohexadecanoyl-[acp] + CO2 + Acyl-carrier protein (R04968, EC 2.3.1.179, 2.3.1.85). Catalysed by fatty acid synthase, animal type: 124948000, 124948496, 124948605, 124948635, 124949814, FASN1, 124954047, 124954203, 124954210; 3-oxoacyl-[acyl-carrier-protein] synthase II: 124948887.
Step 26: 3-Oxohexadecanoyl-[acp] <=> (3R)-3-Hydroxypalmitoyl-[acyl-carrier protein]. (3R)-3-Hydroxypalmitoyl-[acyl-carrier protein] + NADP+ <=> 3-Oxohexadecanoyl-[acp] + NADPH + H+ (R04543, EC 2.3.1.85). Catalysed by fatty acid synthase, animal type: 124948000, 124948496, 124948605, 124948635, 124949814, FASN1, 124954047, 124954203, 124954210.
Step 27: (3R)-3-Hydroxypalmitoyl-[acyl-carrier protein] <=> trans-Hexadec-2-enoyl-[acp]. (3R)-3-Hydroxypalmitoyl-[acyl-carrier protein] <=> trans-Hexadec-2-enoyl-[acp] + H2O (R04544, EC 2.3.1.85). Catalysed by fatty acid synthase, animal type: 124948000, 124948496, 124948605, 124948635, 124949814, FASN1, 124954047, 124954203, 124954210.
Step 28: trans-Hexadec-2-enoyl-[acp] <=> Hexadecanoyl-[acp]. Hexadecanoyl-[acp] + NADP+ <=> trans-Hexadec-2-enoyl-[acp] + NADPH + H+ (R04970, EC 2.3.1.85, 1.3.1.-). Catalysed by fatty acid synthase, animal type: 124948000, 124948496, 124948605, 124948635, 124949814, FASN1, 124954047, 124954203, 124954210; mitochondrial enoyl-[acyl-carrier protein] reductase / trans-2-enoyl-CoA reductase: 124957266.

Reaction sequence 2 (genes listed for only part of it):
Step 1: Palmitoyl-CoA <=> trans-Hexadec-2-enoyl-CoA. Palmitoyl-CoA + FAD <=> trans-Hexadec-2-enoyl-CoA + FADH2 (R01279, EC 1.3.3.6, 1.3.8.7, 1.3.8.9). Catalysed by acyl-CoA oxidase: 124948908, ACOX1 (124953259); acyl-CoA dehydrogenase: Mcad (124953766); very long chain acyl-CoA dehydrogenase: Acadvl (124947267).
Step 2: trans-Hexadec-2-enoyl-CoA <=> (S)-3-Hydroxyhexadecanoyl-CoA. (S)-3-Hydroxyhexadecanoyl-CoA <=> trans-Hexadec-2-enoyl-CoA + H2O (R04738, EC 4.2.1.17). Catalysed by enoyl-CoA hydratase: Echs1 (124952999); enoyl-CoA hydratase / long-chain 3-hydroxyacyl-CoA dehydrogenase: Mtpalpha (124947866).
Step 3: (S)-3-Hydroxyhexadecanoyl-CoA <=> 3-Oxopalmitoyl-CoA. (S)-3-Hydroxyhexadecanoyl-CoA + NAD+ <=> 3-Oxopalmitoyl-CoA + NADH + H+ (R04737, EC 1.1.1.211). Catalysed by enoyl-CoA hydratase / long-chain 3-hydroxyacyl-CoA dehydrogenase: Mtpalpha.
Step 4: 3-Oxopalmitoyl-CoA <=> Tetradecanoyl-CoA + Acetyl-CoA. Tetradecanoyl-CoA + Acetyl-CoA <=> CoA + 3-Oxopalmitoyl-CoA (R03991, EC 2.3.1.16). Catalysed by acetyl-CoA acyltransferase 2: yip2 (124955233); acetyl-CoA acyltransferase: Mtpbeta (124950967).
Step 5: Tetradecanoyl-CoA <=> trans-Tetradec-2-enoyl-CoA. Tetradecanoyl-CoA + FAD <=> trans-Tetradec-2-enoyl-CoA + FADH2 (R03990, EC 1.3.3.6, 1.3.8.7, 1.3.8.9). Catalysed by acyl-CoA oxidase: 124948908, ACOX1; acyl-CoA dehydrogenase: Mcad; very long chain acyl-CoA dehydrogenase: Acadvl.
Step 6: trans-Tetradec-2-enoyl-CoA <=> (S)-3-Hydroxytetradecanoyl-CoA. (S)-3-Hydroxytetradecanoyl-CoA <=> trans-Tetradec-2-enoyl-CoA + H2O (R04740, EC 4.2.1.17). Catalysed by enoyl-CoA hydratase: Echs1; enoyl-CoA hydratase / long-chain 3-hydroxyacyl-CoA dehydrogenase: Mtpalpha.
Step 7: (S)-3-Hydroxytetradecanoyl-CoA <=> 3-Oxotetradecanoyl-CoA. (S)-3-Hydroxytetradecanoyl-CoA + NAD+ <=> 3-Oxotetradecanoyl-CoA + NADH (R04739, EC 1.1.1.211). Catalysed by enoyl-CoA hydratase / long-chain 3-hydroxyacyl-CoA dehydrogenase: Mtpalpha.
Step 8: 3-Oxotetradecanoyl-CoA <=> Lauroyl-CoA + Acetyl-CoA. Lauroyl-CoA + Acetyl-CoA <=> CoA + 3-Oxotetradecanoyl-CoA (R03858, EC 2.3.1.16). Catalysed by acetyl-CoA acyltransferase 2: yip2; acetyl-CoA acyltransferase: Mtpbeta.
Step 9: Lauroyl-CoA <=> 2-trans-Dodecenoyl-CoA. Lauroyl-CoA + FAD <=> 2-trans-Dodecenoyl-CoA + FADH2 (R03857, EC 1.3.3.6, 1.3.8.7). Catalysed by acyl-CoA oxidase: 124948908, ACOX1; acyl-CoA dehydrogenase: Mcad.
Step 10: 2-trans-Dodecenoyl-CoA <=> (S)-3-Hydroxydodecanoyl-CoA. (S)-3-Hydroxydodecanoyl-CoA <=> 2-trans-Dodecenoyl-CoA + H2O (R04170, EC 4.2.1.17). Catalysed by enoyl-CoA hydratase: Echs1; enoyl-CoA hydratase / long-chain 3-hydroxyacyl-CoA dehydrogenase: Mtpalpha.
Step 11: (S)-3-Hydroxydodecanoyl-CoA <=> 3-Oxododecanoyl-CoA. (S)-3-Hydroxydodecanoyl-CoA + NAD+ <=> 3-Oxododecanoyl-CoA + NADH + H+ (R04741, EC 1.1.1.211). Catalysed by enoyl-CoA hydratase / long-chain 3-hydroxyacyl-CoA dehydrogenase: Mtpalpha.
Step 12: 3-Oxododecanoyl-CoA <=> Decanoyl-CoA + Acetyl-CoA. Decanoyl-CoA + Acetyl-CoA <=> CoA + 3-Oxododecanoyl-CoA (R04742, EC 2.3.1.16). Catalysed by acetyl-CoA acyltransferase 2: yip2; acetyl-CoA acyltransferase: Mtpbeta.
Step 13: Decanoyl-CoA <=> trans-Dec-2-enoyl-CoA. Decanoyl-CoA + FAD <=> trans-Dec-2-enoyl-CoA + FADH2 (R04754, EC 1.3.3.6, 1.3.8.7). Catalysed by acyl-CoA oxidase: 124948908, ACOX1; acyl-CoA dehydrogenase: Mcad.
Step 14: trans-Dec-2-enoyl-CoA <=> (S)-Hydroxydecanoyl-CoA. (S)-Hydroxydecanoyl-CoA <=> trans-Dec-2-enoyl-CoA + H2O (R04744, EC 4.2.1.17). Catalysed by enoyl-CoA hydratase: Echs1; enoyl-CoA hydratase / long-chain 3-hydroxyacyl-CoA dehydrogenase: Mtpalpha.
Step 15: (S)-Hydroxydecanoyl-CoA <=> 3-Oxodecanoyl-CoA. (S)-Hydroxydecanoyl-CoA + NAD+ <=> 3-Oxodecanoyl-CoA + NADH + H+ (R04743, EC 1.1.1.211). Catalysed by enoyl-CoA hydratase / long-chain 3-hydroxyacyl-CoA dehydrogenase: Mtpalpha.
Step 16: 3-Oxodecanoyl-CoA <=> Octanoyl-CoA + Acetyl-CoA. Octanoyl-CoA + Acetyl-CoA <=> CoA + 3-Oxodecanoyl-CoA (R03778, EC 2.3.1.16). Catalysed by acetyl-CoA acyltransferase 2: yip2; acetyl-CoA acyltransferase: Mtpbeta.
Step 17: Octanoyl-CoA <=> trans-Oct-2-enoyl-CoA. Octanoyl-CoA + FAD <=> trans-Oct-2-enoyl-CoA + FADH2 (R03777, EC 1.3.3.6, 1.3.8.7). Catalysed by acyl-CoA oxidase: 124948908, ACOX1; acyl-CoA dehydrogenase: Mcad.
Step 18: trans-Oct-2-enoyl-CoA <=> (S)-3-Hydroxyoctanoyl-CoA. (S)-3-Hydroxyoctanoyl-CoA <=> trans-Oct-2-enoyl-CoA + H2O (R04746, EC 4.2.1.17). Catalysed by enoyl-CoA hydratase: Echs1; enoyl-CoA hydratase / long-chain 3-hydroxyacyl-CoA dehydrogenase: Mtpalpha.
Step 19: (S)-3-Hydroxyoctanoyl-CoA <=> 3-Oxooctanoyl-CoA. (S)-3-Hydroxyoctanoyl-CoA + NAD+ <=> 3-Oxooctanoyl-CoA + NADH + H+ (R04745, EC 1.1.1.211). Catalysed by enoyl-CoA hydratase / long-chain 3-hydroxyacyl-CoA dehydrogenase: Mtpalpha.
Step 20: 3-Oxooctanoyl-CoA <=> Hexanoyl-CoA + Acetyl-CoA. Hexanoyl-CoA + Acetyl-CoA <=> CoA + 3-Oxooctanoyl-CoA (R04747, EC 2.3.1.16). Catalysed by acetyl-CoA acyltransferase 2: yip2; acetyl-CoA acyltransferase: Mtpbeta.
Step 21: Hexanoyl-CoA <=> trans-Hex-2-enoyl-CoA. Hexanoyl-CoA + FAD <=> trans-Hex-2-enoyl-CoA + FADH2 (R04751, EC 1.3.3.6, 1.3.8.1, 1.3.8.5, 1.3.8.7). Catalysed by acyl-CoA oxidase: 124948908, ACOX1; butyryl-CoA dehydrogenase: Arc42 (124949588); acyl-CoA dehydrogenase: Mcad; short-chain 2-methylacyl-CoA dehydrogenase: 124955469.
Step 22: trans-Hex-2-enoyl-CoA <=> (S)-Hydroxyhexanoyl-CoA. (S)-Hydroxyhexanoyl-CoA <=> trans-Hex-2-enoyl-CoA + H2O (R04749, EC 4.2.1.17). Catalysed by enoyl-CoA hydratase: Echs1; enoyl-CoA hydratase / long-chain 3-hydroxyacyl-CoA dehydrogenase: Mtpalpha.
Step 23: (S)-Hydroxyhexanoyl-CoA <=> 3-Oxohexanoyl-CoA. (S)-Hydroxyhexanoyl-CoA + NAD+ <=> 3-Oxohexanoyl-CoA + NADH + H+ (R04748, EC 1.1.1.211). Catalysed by enoyl-CoA hydratase / long-chain 3-hydroxyacyl-CoA dehydrogenase: Mtpalpha.
Step 24: 3-Oxohexanoyl-CoA <=> Butanoyl-CoA + Acetyl-CoA. Acetyl-CoA + Butanoyl-CoA <=> CoA + 3-Oxohexanoyl-CoA (R01177, EC 2.3.1.16, 2.3.1.9). Catalysed by acetyl-CoA C-acetyltransferase: Acat1 (124955220), Acat2 (124957761); acetyl-CoA acyltransferase 2: yip2; acetyl-CoA acyltransferase: Mtpbeta.
Step 25: Butanoyl-CoA <=> Crotonoyl-CoA. Butanoyl-CoA + FAD <=> FADH2 + Crotonoyl-CoA (R01175, EC 1.3.3.6, 1.3.8.1, 1.3.8.7). Catalysed by acyl-CoA oxidase: 124948908, ACOX1; butyryl-CoA dehydrogenase: Arc42; acyl-CoA dehydrogenase: Mcad; short-chain 2-methylacyl-CoA dehydrogenase: 124955469.
Step 26: Crotonoyl-CoA <=> (S)-3-Hydroxybutanoyl-CoA. (S)-3-Hydroxybutanoyl-CoA <=> Crotonoyl-CoA + H2O (R03026, EC 4.2.1.17). Catalysed by enoyl-CoA hydratase: Echs1; enoyl-CoA hydratase / long-chain 3-hydroxyacyl-CoA dehydrogenase: Mtpalpha.
Step 27: (S)-3-Hydroxybutanoyl-CoA <=> Acetoacetyl-CoA. Reaction R01975. No gene is listed for this step.
Step 28: Acetoacetyl-CoA <=> Acetyl-CoA. 2 Acetyl-CoA <=> CoA + Acetoacetyl-CoA (R00238, EC 2.3.1.16, 2.3.1.9). Catalysed by acetyl-CoA C-acetyltransferase: Acat1, Acat2; acetyl-CoA acyltransferase 2: yip2; acetyl-CoA acyltransferase: Mtpbeta.

Reaction sequence 3:
Step 1: Acyl-CoA + Acetyl-CoA => 3-Oxoacyl-CoA. Acyl-CoA + Acetyl-CoA <=> CoA + 3-Oxoacyl-CoA (R00391, EC 2.3.1.16). Catalysed by acetyl-CoA acyltransferase 2: yip2; acetyl-CoA acyltransferase: Mtpbeta.
Step 2: 3-Oxoacyl-CoA => (3S)-3-Hydroxyacyl-CoA. (3S)-3-Hydroxyacyl-CoA + NAD+ <=> 3-Oxoacyl-CoA + NADH + H+ (R01778, EC 1.1.1.211). Catalysed by enoyl-CoA hydratase / long-chain 3-hydroxyacyl-CoA dehydrogenase: Mtpalpha.
Step 3: (3S)-3-Hydroxyacyl-CoA => trans-2,3-Dehydroacyl-CoA. (3S)-3-Hydroxyacyl-CoA <=> trans-2,3-Dehydroacyl-CoA + H2O (R02685, EC 4.2.1.17). Catalysed by enoyl-CoA hydratase: Echs1; enoyl-CoA hydratase / long-chain 3-hydroxyacyl-CoA dehydrogenase: Mtpalpha.
Step 4: trans-2,3-Dehydroacyl-CoA => Acyl-CoA. Acyl-CoA + NADP+ <=> trans-2,3-Dehydroacyl-CoA + NADPH + H+ (R07162, EC 1.3.1.38). Catalysed by mitochondrial enoyl-[acyl-carrier protein] reductase / trans-2-enoyl-CoA reductase: 124957266.
Step 5: From the substrate of step 1: Butanoyl-CoA + Acetyl-CoA <=> 3-Oxohexanoyl-CoA. Reaction R01177 (Acat1, Acat2, yip2, Mtpbeta), as in step 24 of reaction sequence 2.
Step 6: 3-Oxohexanoyl-CoA <=> (S)-Hydroxyhexanoyl-CoA. Reaction R04748 (Mtpalpha), as in step 23 of reaction sequence 2.
Step 7: (S)-Hydroxyhexanoyl-CoA <=> trans-Hex-2-enoyl-CoA. Reaction R04749 (Echs1, Mtpalpha), as in step 22 of reaction sequence 2.
Step 8: trans-Hex-2-enoyl-CoA <=> Hexanoyl-CoA. trans-Hex-2-enoyl-CoA + NADPH + H+ <=> Hexanoyl-CoA + NADP+ (R06985, EC 1.3.1.38). Catalysed by mitochondrial enoyl-[acyl-carrier protein] reductase / trans-2-enoyl-CoA reductase: 124957266.
Step 9: Hexanoyl-CoA + Acetyl-CoA <=> 3-Oxooctanoyl-CoA. Reaction R04747 (yip2, Mtpbeta), as in step 20 of reaction sequence 2.
Step 10: 3-Oxooctanoyl-CoA <=> (S)-3-Hydroxyoctanoyl-CoA. Reaction R04745 (Mtpalpha), as in step 19 of reaction sequence 2.
Step 11: (S)-3-Hydroxyoctanoyl-CoA <=> trans-Oct-2-enoyl-CoA. Reaction R04746 (Echs1, Mtpalpha), as in step 18 of reaction sequence 2.
Step 12: trans-Oct-2-enoyl-CoA <=> Octanoyl-CoA. Octanoyl-CoA + NADP+ <=> trans-Oct-2-enoyl-CoA + NADPH + H+ (R03776, EC 1.3.1.38). Catalysed by mitochondrial enoyl-[acyl-carrier protein] reductase / trans-2-enoyl-CoA reductase: 124957266.
Step 13: Octanoyl-CoA + Acetyl-CoA <=> 3-Oxodecanoyl-CoA. Reaction R03778 (yip2, Mtpbeta), as in step 16 of reaction sequence 2.
Step 14: 3-Oxodecanoyl-CoA <=> (S)-Hydroxydecanoyl-CoA. Reaction R04743 (Mtpalpha), as in step 15 of reaction sequence 2.
Step 15: (S)-Hydroxydecanoyl-CoA <=> trans-Dec-2-enoyl-CoA. Reaction R04744 (Echs1, Mtpalpha), as in step 14 of reaction sequence 2.
Step 16: trans-Dec-2-enoyl-CoA <=> Decanoyl-CoA. Decanoyl-CoA + NADP+ <=> trans-Dec-2-enoyl-CoA + NADPH + H+ (R04753, EC 1.3.1.38). Catalysed by mitochondrial enoyl-[acyl-carrier protein] reductase / trans-2-enoyl-CoA reductase: 124957266.
Step 17: Decanoyl-CoA + Acetyl-CoA <=> 3-Oxododecanoyl-CoA. Reaction R04742 (yip2, Mtpbeta), as in step 12 of reaction sequence 2.
Step 18: 3-Oxododecanoyl-CoA <=> (S)-3-Hydroxydodecanoyl-CoA. Reaction R04741 (Mtpalpha), as in step 11 of reaction sequence 2.
Step 19: (S)-3-Hydroxydodecanoyl-CoA <=> 2-trans-Dodecenoyl-CoA. Reaction R04170 (Echs1, Mtpalpha), as in step 10 of reaction sequence 2.
Step 20: 2-trans-Dodecenoyl-CoA <=> Lauroyl-CoA. Lauroyl-CoA + NADP+ <=> 2-trans-Dodecenoyl-CoA + NADPH + H+ (R03856, EC 1.3.1.38). Catalysed by mitochondrial enoyl-[acyl-carrier protein] reductase / trans-2-enoyl-CoA reductase: 124957266.
Step 21: Lauroyl-CoA + Acetyl-CoA <=> 3-Oxotetradecanoyl-CoA. Reaction R03858 (yip2, Mtpbeta), as in step 8 of reaction sequence 2.
Step 22: 3-Oxotetradecanoyl-CoA <=> (S)-3-Hydroxytetradecanoyl-CoA. Reaction R04739 (Mtpalpha), as in step 7 of reaction sequence 2.
Step 23: (S)-3-Hydroxytetradecanoyl-CoA <=> trans-Tetradec-2-enoyl-CoA. Reaction R04740 (Echs1, Mtpalpha), as in step 6 of reaction sequence 2.
Step 24: trans-Tetradec-2-enoyl-CoA <=> Tetradecanoyl-CoA. Tetradecanoyl-CoA + NADP+ <=> trans-Tetradec-2-enoyl-CoA + NADPH + H+ (R03989, EC 1.3.1.38). Catalysed by mitochondrial enoyl-[acyl-carrier protein] reductase / trans-2-enoyl-CoA reductase: 124957266.
Step 25: Tetradecanoyl-CoA + Acetyl-CoA <=> 3-Oxopalmitoyl-CoA. Reaction R03991 (yip2, Mtpbeta), as in step 4 of reaction sequence 2.
Step 26: 3-Oxopalmitoyl-CoA <=> (S)-3-Hydroxyhexadecanoyl-CoA. Reaction R04737 (Mtpalpha), as in step 3 of reaction sequence 2.
Step 27: (S)-3-Hydroxyhexadecanoyl-CoA <=> trans-Hexadec-2-enoyl-CoA. Reaction R04738 (Echs1, Mtpalpha), as in step 2 of reaction sequence 2.
Step 28: trans-Hexadec-2-enoyl-CoA <=> Palmitoyl-CoA. Palmitoyl-CoA + NADP+ <=> trans-Hexadec-2-enoyl-CoA + NADPH + H+ (R01278, EC 1.3.1.38). Catalysed by mitochondrial enoyl-[acyl-carrier protein] reductase / trans-2-enoyl-CoA reductase: 124957266.

Reaction sequence 4:
Step 1: Dolichyl phosphate <=> N-Acetyl-D-glucosaminyldiphosphodolichol. UDP-N-acetyl-alpha-D-glucosamine + Dolichyl phosphate <=> UMP + N-Acetyl-D-glucosaminyldiphosphodolichol (R05969, EC 2.7.8.15). Catalysed by UDP-N-acetylglucosamine--dolichyl-phosphate N-acetylglucosaminephosphotransferase: Alg7 (124947148).
Step 2: N-Acetyl-D-glucosaminyldiphosphodolichol <=> N,N'-Chitobiosyldiphosphodolichol. UDP-N-acetyl-D-glucosamine + N-Acetyl-D-glucosaminyldiphosphodolichol <=> UDP + N,N'-Chitobiosyldiphosphodolichol (R05970, EC 2.4.1.141). Catalysed by beta-1,4-N-acetylglucosaminyltransferase: Alg13 (124952867); beta-1,4-N-acetylglucosaminyltransferase: Alg14 (124957101).
Step 3: N,N'-Chitobiosyldiphosphodolichol <=> (GlcNAc)2 (Man)1 (PP-Dol)1. GDP-D-mannose + N,N'-Chitobiosyldiphosphodolichol <=> GDP + G00003 (R05972, EC 2.4.1.142). Catalysed by beta-1,4-mannosyltransferase: Alg1 (124948354).
Step 4: (GlcNAc)2 (Man)1 (PP-Dol)1 <=> (GlcNAc)2 (Man)2 (PP-Dol)1. GDP-D-mannose + G00003 <=> GDP + G00004 (R05973, EC 2.4.1.132). Catalysed by alpha-1,3/alpha-1,6-mannosyltransferase: Alg2 (124950281).
Step 5: (GlcNAc)2 (Man)2 (PP-Dol)1 <=> (GlcNAc)2 (Man)3 (PP-Dol)1. GDP-D-mannose + G00004 <=> GDP + G00005 (R06238, EC 2.4.1.257). Catalysed by alpha-1,3/alpha-1,6-mannosyltransferase: Alg2.
Step 6: (GlcNAc)2 (Man)3 (PP-Dol)1 <=> (GlcNAc)2 (Man)4 (PP-Dol)1. G00005 + GDP-D-mannose <=> G10526 + GDP (R06127, EC 2.4.1.131). Catalysed by alpha-1,2-mannosyltransferase: 124950697, 124950698, 124950699.
Step 7: (GlcNAc)2 (Man)4 (PP-Dol)1 <=> (GlcNAc)2 (Man)5 (PP-Dol)1. G10526 + GDP-D-mannose <=> G00006 + GDP (R06128, EC 2.4.1.131). Catalysed by alpha-1,2-mannosyltransferase: 124950697, 124950698, 124950699.
Step 8: (GlcNAc)2 (Man)5 (PP-Dol)1 <=> (GlcNAc)2 (Man)6 (PP-Dol)1. Dolichyl phosphate D-mannose + G00006 <=> Dolichyl phosphate + G10595 (R06258, EC 2.4.1.258). Catalysed by alpha-1,3-mannosyltransferase: Alg3 (124950358).
Step 9: (GlcNAc)2 (Man)6 (PP-Dol)1 <=> (GlcNAc)2 (Man)7 (PP-Dol)1. Dolichyl phosphate D-mannose + G10595 <=> Dolichyl phosphate + G10596 (R06259, EC 2.4.1.259). Catalysed by alpha-1,2-mannosyltransferase: Alg9 (124952752).
Step 10: (GlcNAc)2 (Man)7 (PP-Dol)1 <=> (GlcNAc)2 (Man)8 (PP-Dol)1. Dolichyl phosphate D-mannose + G10596 <=> Dolichyl phosphate + G10597 (R06260, EC 2.4.1.260). Catalysed by alpha-1,6-mannosyltransferase: Alg12 (124951532).
Step 11: (GlcNAc)2 (Man)8 (PP-Dol)1 <=> (GlcNAc)2 (Man)9 (PP-Dol)1. Dolichyl phosphate D-mannose + G10597 <=> Dolichyl phosphate + G00007 (R06261, EC 2.4.1.261). Catalysed by alpha-1,2-mannosyltransferase: Alg9.
Step 12: From the substrate of step 1: Dolichyl phosphate <=> Dolichyl beta-D-glucosyl phosphate. UDP-glucose + Dolichyl phosphate <=> UDP + Dolichyl beta-D-glucosyl phosphate (R01005, EC 2.4.1.117). Catalysed by dolichyl-phosphate beta-glucosyltransferase: wol (124949343).
Step 13: Dolichyl beta-D-glucosyl phosphate + (GlcNAc)2 (Man)9 (PP-Dol)1 <=> (Glc)1 (GlcNAc)2 (Man)9 (PP-Dol)1. Dolichyl D-glucosyl phosphate + G00007 <=> Dolichyl phosphate + G10598 (R06262, EC 2.4.1.267). Catalysed by alpha-1,3-glucosyltransferase: 124946623.
Step 14: (Glc)1 (GlcNAc)2 (Man)9 (PP-Dol)1 <=> (Glc)2 (GlcNAc)2 (Man)9 (PP-Dol)1. Dolichyl D-glucosyl phosphate + G10598 <=> Dolichyl phosphate + G10599 (R06263, EC 2.4.1.265). Catalysed by alpha-1,3-glucosyltransferase: xit (124947371).
Step 15: (Glc)2 (GlcNAc)2 (Man)9 (PP-Dol)1 <=> (Glc)3 (GlcNAc)2 (Man)9 (PP-Dol)1. Dolichyl D-glucosyl phosphate + G10599 <=> Dolichyl phosphate + G00008 (R06264, EC 2.4.1.256). Catalysed by alpha-1,2-glucosyltransferase: Alg10 (124950666).

Reaction sequence 5:
Step 1: Acetyl-CoA + Oxaloacetate <=> Citrate. Citrate + CoA <=> Acetyl-CoA + H2O + Oxaloacetate (R00351, EC 2.3.3.1). Catalysed by citrate synthase: kdn (124948182), 124950630.
Step 2: Citrate <=> Isocitrate. Citrate <=> cis-Aconitate + H2O (R01325, EC 4.2.1.3). Catalysed by aconitate hydratase: 124948713, 124955485. Then: Isocitrate <=> cis-Aconitate + H2O (R01900, EC 4.2.1.3). Catalysed by aconitate hydratase: 124948713, 124955485. Alternatively: Citrate <=> Isocitrate (R01324, EC 4.2.1.3). Catalysed by aconitate hydratase: 124948713, 124955485.
Step 3: Isocitrate <=> 2-Oxoglutarate. Isocitrate + NADP+ <=> Oxalosuccinate + NADPH + H+ (R01899, EC 1.1.1.42). Catalysed by isocitrate dehydrogenase: Idh (124952147). Then: Oxalosuccinate <=> 2-Oxoglutarate + CO2 (R00268, EC 1.1.1.42). Catalysed by isocitrate dehydrogenase: Idh. Alternatively: Isocitrate + NADP+ <=> 2-Oxoglutarate + CO2 + NADPH + H+ (R00267, EC 1.1.1.42). Catalysed by isocitrate dehydrogenase: Idh. Alternatively: Isocitrate + NAD+ <=> 2-Oxoglutarate + CO2 + NADH + H+ (R00709, EC 1.1.1.41). Catalysed by isocitrate dehydrogenase (NAD+): Idh3a (124951133), Idh3g (124954945), Idh3b (124955198).
Step 4: 2-Oxoglutarate + Enzyme N6-(lipoyl)lysine => [Dihydrolipoyllysine-residue succinyltransferase] S-succinyldihydrolipoyllysine. 2-Oxoglutarate + Thiamin diphosphate <=> 3-Carboxy-1-hydroxypropyl-ThPP + CO2 (R00621, EC 1.2.4.2). Catalysed by 2-oxoglutarate dehydrogenase E1 component: 124948542, Nc73EF (124949891). Then: 3-Carboxy-1-hydroxypropyl-ThPP + Enzyme N6-(lipoyl)lysine <=> [Dihydrolipoyllysine-residue succinyltransferase] S-succinyldihydrolipoyllysine + Thiamin diphosphate (R03316, EC 1.2.4.2). Catalysed by 2-oxoglutarate dehydrogenase E1 component: 124948542, Nc73EF. Alternatively: 2-Oxoglutarate + Enzyme N6-(lipoyl)lysine <=> [Dihydrolipoyllysine-residue succinyltransferase] S-succinyldihydrolipoyllysine + CO2 (R01700, EC 1.2.4.2). Catalysed by 2-oxoglutarate dehydrogenase E1 component: 124948542, Nc73EF.
Step 5: [Dihydrolipoyllysine-residue succinyltransferase] S-succinyldihydrolipoyllysine => Succinyl-CoA + Enzyme N6-(dihydrolipoyl)lysine. Succinyl-CoA + Enzyme N6-(dihydrolipoyl)lysine <=> CoA + [Dihydrolipoyllysine-residue succinyltransferase] S-succinyldihydrolipoyllysine (R02570, EC 2.3.1.61). Catalysed by 2-oxoglutarate dehydrogenase E2 component (dihydrolipoamide succinyltransferase): 124953313.
Step 6: Enzyme N6-(dihydrolipoyl)lysine <=> Enzyme N6-(lipoyl)lysine. Enzyme N6-(dihydrolipoyl)lysine + NAD+ <=> Enzyme N6-(lipoyl)lysine + NADH + H+ (R07618, EC 1.8.1.4). Catalysed by dihydrolipoyl dehydrogenase: 124956242.
Step 7: Succinyl-CoA <=> Succinate. GTP + Succinate + CoA <=> GDP + Orthophosphate + Succinyl-CoA (R00432, EC 6.2.1.4). Catalysed by succinyl-CoA synthetase alpha subunit: Scsalpha1 (124952862); succinyl-CoA synthetase beta subunit: ScsbetaA (124946794), ScsbetaG (124951483). Alternatively: ITP + Succinate + CoA <=> IDP + Orthophosphate + Succinyl-CoA (R00727, EC 6.2.1.4). Catalysed by succinyl-CoA synthetase alpha subunit: Scsalpha1; succinyl-CoA synthetase beta subunit: ScsbetaA, ScsbetaG.
Step 8: Succinate <=> Fumarate. Quinone + Succinate <=> Hydroquinone + Fumarate (R02164, EC 1.3.5.1). Catalysed by succinate dehydrogenase (ubiquinone) flavoprotein subunit: SdhA (124956093), 124956102; succinate dehydrogenase (ubiquinone) iron-sulfur subunit: 124947496, SdhB (124948804); succinate dehydrogenase (ubiquinone) cytochrome b560 subunit: 124950097; succinate dehydrogenase (ubiquinone) membrane anchor subunit: SdhD (124950331).
Step 9: Fumarate <=> (S)-Malate. (S)-Malate <=> Fumarate + H2O (R01082, EC 4.2.1.2). Catalysed by fumarate hydratase, class II: 124957742.

Name of this pathway: Metabolic pathways - Vespa velutina (Asian hornet)
KEGG pathway vve01100
Class: Pathway map
